# Biosynthesis of amino acids - Parageobacillus caldoxylosilyticus
KEGG pathway pcal01230
Organism: Parageobacillus caldoxylosilyticus (Prokaryotes > Bacteria > Bacilli > Parageobacillus)
The steps and any description are KEGG's general ones. This genome's genes are matched to them by orthology.
Class: Pathway map

This map presents a modular architecture of the biosynthesis pathways of twenty amino acids, which may be viewed as consisting of the core part and its extensions. The core part is the KEGG module for conversion of three-carbon compounds from glyceraldehyde-3P to pyruvate, together with the pathways around serine and glycine. This KEGG module is the most conserved one in the KEGG MODULE database and is found in almost all the completely sequenced genomes. The extensions are the pathways containing the reaction modules RM001, RM033, RM032, and RM002 for biosynthesis of branched-chain amino acids (left) and basic amino acids (bottom), and the pathways for biosynthesis of histidine and aromatic amino acids (top right). It is interesting to note that the so-called essential amino acids that cannot be synthesized in human and other organisms generally appear in these extensions. Furthermore, the bottom extension of basic amino acids appears to be most divergent containing multiple pathways for lysine biosynthesis and multiple gene sets for arginine biosynthesis.

## Valine/isoleucine biosynthesis, pyruvate => valine / 2-oxobutanoate => isoleucine (module M00019, complete in this genome)
1) Pyruvate => (S)-2-Acetolactate. (S)-2-Acetolactate + CO2 <=> 2 Pyruvate (R00226, EC 2.2.1.6). Catalysed by acetolactate synthase I/II/III large subunit: ilvB_1 (BV455_01370), ilvB_2 (BV455_02682), ilvB_3 (BV455_03338); acetolactate synthase I/III small subunit: ilvH (BV455_02683).
2) (S)-2-Acetolactate <=> 3-Hydroxy-3-methyl-2-oxobutanoic acid (R05071, EC 1.1.1.86). Catalysed by ketol-acid reductoisomerase: ilvC (BV455_02684).
3) 3-Hydroxy-3-methyl-2-oxobutanoic acid => (R)-2,3-Dihydroxy-3-methylbutanoate. (R)-2,3-Dihydroxy-3-methylbutanoate + NADP+ <=> 3-Hydroxy-3-methyl-2-oxobutanoic acid + NADPH + H+ (R04440, EC 1.1.1.86). Catalysed by ketol-acid reductoisomerase: ilvC.
  Alternative to steps 2-3: (S)-2-Acetolactate => (R)-2,3-Dihydroxy-3-methylbutanoate. (R)-2,3-Dihydroxy-3-methylbutanoate + NADP+ <=> (S)-2-Acetolactate + NADPH + H+ (R04439, EC 1.1.1.86). Catalysed by ketol-acid reductoisomerase: ilvC.
4) (R)-2,3-Dihydroxy-3-methylbutanoate => 3-Methyl-2-oxobutanoic acid. (R)-2,3-Dihydroxy-3-methylbutanoate <=> 3-Methyl-2-oxobutanoic acid + H2O (R04441, EC 4.2.1.9). Catalysed by dihydroxy-acid dehydratase: ilvD_1 (BV455_03357), ilvD_2 (BV455_03523).
5) 3-Methyl-2-oxobutanoic acid <=> L-Valine. L-Valine + 2-Oxoglutarate <=> 3-Methyl-2-oxobutanoic acid + L-Glutamate (R01214, EC 2.6.1.42). Catalysed by branched-chain amino acid aminotransferase: ilvE (BV455_02680).
6) New starting compound: 2-Oxobutanoate => (S)-2-Aceto-2-hydroxybutanoate. Pyruvate + 2-Oxobutanoate <=> (S)-2-Aceto-2-hydroxybutanoate + CO2 (R08648, EC 2.2.1.6). Catalysed by acetolactate synthase I/II/III large subunit: ilvB_1, ilvB_2, ilvB_3; acetolactate synthase I/III small subunit: ilvH.
7) (S)-2-Aceto-2-hydroxybutanoate <=> (R)-3-Hydroxy-3-methyl-2-oxopentanoate (R05069, EC 1.1.1.86). Catalysed by ketol-acid reductoisomerase: ilvC.
8) (R)-3-Hydroxy-3-methyl-2-oxopentanoate => (R)-2,3-Dihydroxy-3-methylpentanoate. (R)-2,3-Dihydroxy-3-methylpentanoate + NADP+ <=> (R)-3-Hydroxy-3-methyl-2-oxopentanoate + NADPH + H+ (R05068, EC 1.1.1.86). Catalysed by ketol-acid reductoisomerase: ilvC.
9) (R)-2,3-Dihydroxy-3-methylpentanoate => (S)-3-Methyl-2-oxopentanoic acid. (R)-2,3-Dihydroxy-3-methylpentanoate <=> (S)-3-Methyl-2-oxopentanoic acid + H2O (R05070, EC 4.2.1.9). Catalysed by dihydroxy-acid dehydratase: ilvD_1, ilvD_2.
10) (S)-3-Methyl-2-oxopentanoic acid <=> L-Isoleucine. L-Isoleucine + 2-Oxoglutarate <=> (S)-3-Methyl-2-oxopentanoic acid + L-Glutamate (R02199, EC 2.6.1.42). Catalysed by branched-chain amino acid aminotransferase: ilvE.

## Lysine biosynthesis, acetyl-DAP pathway, aspartate => lysine (module M00525, complete in this genome)
1) L-Aspartate => 4-Phospho-L-aspartate. ATP + L-Aspartate <=> ADP + 4-Phospho-L-aspartate (R00480, EC 2.7.2.4). Catalysed by aspartate kinase: lysC_1 (BV455_00597), yclM (BV455_02079), lysC_2 (BV455_02667).
2) 4-Phospho-L-aspartate => L-Aspartate 4-semialdehyde. L-Aspartate 4-semialdehyde + Orthophosphate + NADP+ <=> 4-Phospho-L-aspartate + NADPH + H+ (R02291, EC 1.2.1.11). Catalysed by aspartate-semialdehyde dehydrogenase: asd (BV455_00598).
3) L-Aspartate 4-semialdehyde => (2S,4S)-4-Hydroxy-2,3,4,5-tetrahydrodipicolinate. L-Aspartate 4-semialdehyde + Pyruvate <=> (2S,4S)-4-Hydroxy-2,3,4,5-tetrahydrodipicolinate + H2O (R10147, EC 4.3.3.7). Catalysed by 4-hydroxy-tetrahydrodipicolinate synthase: dapA_1 (BV455_00596), dapA_2 (BV455_02283).
4) (2S,4S)-4-Hydroxy-2,3,4,5-tetrahydrodipicolinate => 2,3,4,5-Tetrahydrodipicolinate. 2,3,4,5-Tetrahydrodipicolinate + NAD+ + H2O <=> (2S,4S)-4-Hydroxy-2,3,4,5-tetrahydrodipicolinate + NADH + H+ (R04198, EC 1.17.1.8). Catalysed by 4-hydroxy-tetrahydrodipicolinate reductase: dapB (BV455_03229). Alternatively: 2,3,4,5-Tetrahydrodipicolinate + NADP+ + H2O <=> (2S,4S)-4-Hydroxy-2,3,4,5-tetrahydrodipicolinate + NADPH + H+ (R04199, EC 1.17.1.8). Catalysed by 4-hydroxy-tetrahydrodipicolinate reductase: dapB.
5) 2,3,4,5-Tetrahydrodipicolinate => N-Acetyl-L-2-amino-6-oxopimelate. 2,3,4,5-Tetrahydrodipicolinate + Acetyl-CoA + H2O <=> N-Acetyl-L-2-amino-6-oxopimelate + CoA (R04364, EC 2.3.1.89). Catalysed by tetrahydrodipicolinate N-acetyltransferase: dapH_1 (BV455_00821).
6) N-Acetyl-L-2-amino-6-oxopimelate => N6-Acetyl-LL-2,6-diaminoheptanedioate. N6-Acetyl-LL-2,6-diaminoheptanedioate + 2-Oxoglutarate <=> N-Acetyl-L-2-amino-6-oxopimelate + L-Glutamate (R04467, EC 2.6.1.-). Catalysed by aminotransferase: patA_1 (BV455_00838).
7) N6-Acetyl-LL-2,6-diaminoheptanedioate => LL-2,6-Diaminoheptanedioate. N6-Acetyl-LL-2,6-diaminoheptanedioate + H2O <=> Acetate + LL-2,6-Diaminoheptanedioate (R02733, EC 3.5.1.47). Catalysed by N-acetyldiaminopimelate deacetylase: BV455_00820.
8) LL-2,6-Diaminoheptanedioate <=> meso-2,6-Diaminoheptanedioate (R02735, EC 5.1.1.7). Catalysed by diaminopimelate epimerase: dapF (BV455_02357).
9) meso-2,6-Diaminoheptanedioate => L-Lysine. meso-2,6-Diaminoheptanedioate <=> L-Lysine + CO2 (R00451, EC 4.1.1.20). Catalysed by diaminopimelate decarboxylase: lysA (BV455_03107).

## Methionine biosynthesis, aspartate => homoserine => methionine (module M00017, complete in this genome)
1) L-Aspartate => 4-Phospho-L-aspartate. Reaction R00480 (lysC_1, yclM, lysC_2), as in step 1 of module M00525.
2) 4-Phospho-L-aspartate => L-Aspartate 4-semialdehyde. Reaction R02291 (asd), as in step 2 of module M00525.
3) L-Aspartate 4-semialdehyde => L-Homoserine. L-Homoserine + NAD+ <=> L-Aspartate 4-semialdehyde + NADH + H+ (R01773, EC 1.1.1.3). Catalysed by homoserine dehydrogenase: hom (BV455_02350). Alternatively: L-Homoserine + NADP+ <=> L-Aspartate 4-semialdehyde + NADPH + H+ (R01775, EC 1.1.1.3). Catalysed by homoserine dehydrogenase: hom.
4) L-Homoserine => O-Succinyl-L-homoserine. Succinyl-CoA + L-Homoserine <=> CoA + O-Succinyl-L-homoserine (R01777, EC 2.3.1.46). Catalysed by homoserine O-succinyltransferase/O-acetyltransferase: metA (BV455_03725).
5) O-Succinyl-L-homoserine => L-Cystathionine. O-Succinyl-L-homoserine + L-Cysteine <=> L-Cystathionine + Succinate (R03260, EC 2.5.1.48). Catalysed by cystathionine gamma-synthase: metI_2 (BV455_00945).
6) From the product of step 3: L-Homoserine => O-Phospho-L-homoserine. ATP + L-Homoserine <=> ADP + O-Phospho-L-homoserine (R01771, EC 2.7.1.39). Catalysed by homoserine kinase: thrB_2 (BV455_02352).
7) O-Phospho-L-homoserine => L-Cystathionine. Reaction R13363. No gene is listed for this step.
8) L-Cystathionine => L-Homocysteine. L-Cystathionine + H2O <=> L-Homocysteine + Ammonia + Pyruvate (R01286, EC 4.4.1.13). Catalysed by cysteine-S-conjugate beta-lyase: metC (BV455_00944); cysteine-S-conjugate beta-lyase: patB (BV455_02380).
9) L-Homocysteine => L-Methionine. 5-Methyltetrahydrofolate + L-Homocysteine <=> Tetrahydrofolate + L-Methionine (R00946, EC 2.1.1.13). Catalysed by 5-methyltetrahydrofolate--homocysteine methyltransferase: metH_1 (BV455_01045), metH_2 (BV455_02251); methionine synthase / methylenetetrahydrofolate reductase (NADH): yitJ_1 (BV455_01044), yitJ_2 (BV455_02252).

## Histidine biosynthesis, PRPP => histidine (module M00026, complete in this genome)
1) 5-Phospho-alpha-D-ribose 1-diphosphate => 1-(5-Phospho-D-ribosyl)-ATP. 1-(5-Phospho-D-ribosyl)-ATP + Diphosphate <=> ATP + 5-Phospho-alpha-D-ribose 1-diphosphate (R01071, EC 2.4.2.17). Catalysed by ATP phosphoribosyltransferase: hisG (BV455_02214); ATP phosphoribosyltransferase regulatory subunit: hisZ (BV455_02213).
2) 1-(5-Phospho-D-ribosyl)-ATP => Phosphoribosyl-AMP. 1-(5-Phospho-D-ribosyl)-ATP + H2O <=> Phosphoribosyl-AMP + Diphosphate (R04035, EC 3.6.1.31). Catalysed by phosphoribosyl-AMP cyclohydrolase / phosphoribosyl-ATP pyrophosphohydrolase: hisE (BV455_02220).
3) Phosphoribosyl-AMP => 5-(5-Phospho-D-ribosylaminoformimino)-1-(5-phosphoribosyl)-imidazole-4-carboxamide. Phosphoribosyl-AMP + H2O <=> 5-(5-Phospho-D-ribosylaminoformimino)-1-(5-phosphoribosyl)-imidazole-4-carboxamide (R04037, EC 3.5.4.19). Catalysed by phosphoribosyl-AMP cyclohydrolase / phosphoribosyl-ATP pyrophosphohydrolase: hisE.
4) 5-(5-Phospho-D-ribosylaminoformimino)-1-(5-phosphoribosyl)-imidazole-4-carboxamide <=> N-(5'-Phospho-D-1'-ribulosylformimino)-5-amino-1-(5''-phospho-D-ribosyl)-4-imidazolecarboxamide (R04640, EC 5.3.1.16). Catalysed by phosphoribosylformimino-5-aminoimidazole carboxamide ribotide isomerase: hisA (BV455_02218).
5) N-(5'-Phospho-D-1'-ribulosylformimino)-5-amino-1-(5''-phospho-D-ribosyl)-4-imidazolecarboxamide => D-erythro-1-(Imidazol-4-yl)glycerol 3-phosphate. N-(5'-Phospho-D-1'-ribulosylformimino)-5-amino-1-(5''-phospho-D-ribosyl)-4-imidazolecarboxamide + L-Glutamine <=> D-erythro-1-(Imidazol-4-yl)glycerol 3-phosphate + 1-(5'-Phosphoribosyl)-5-amino-4-imidazolecarboxamide + L-Glutamate (R04558, EC 4.3.2.10). Catalysed by imidazole glycerol-phosphate synthase subunit HisF: hisF (BV455_02219); imidazole glycerol-phosphate synthase subunit HisH: hisH1 (BV455_02217).
6) D-erythro-1-(Imidazol-4-yl)glycerol 3-phosphate => 3-(Imidazol-4-yl)-2-oxopropyl phosphate. D-erythro-1-(Imidazol-4-yl)glycerol 3-phosphate <=> 3-(Imidazol-4-yl)-2-oxopropyl phosphate + H2O (R03457, EC 4.2.1.19). Catalysed by imidazoleglycerol-phosphate dehydratase: hisB (BV455_02216).
7) 3-(Imidazol-4-yl)-2-oxopropyl phosphate => L-Histidinol phosphate. L-Histidinol phosphate + 2-Oxoglutarate <=> 3-(Imidazol-4-yl)-2-oxopropyl phosphate + L-Glutamate (R03243, EC 2.6.1.9). Catalysed by histidinol-phosphate aminotransferase: hisC (BV455_03214).
8) L-Histidinol phosphate => L-Histidinol. L-Histidinol phosphate + H2O <=> L-Histidinol + Orthophosphate (R03013, EC 3.1.3.15). Catalysed by histidinol-phosphatase (PHP family): hisK_1 (BV455_02536), hisK_2 (BV455_03157).
9) L-Histidinol => L-Histidinal. L-Histidinol + NAD+ <=> L-Histidinal + NADH + H+ (R03012, EC 1.1.1.23). Catalysed by histidinol dehydrogenase: hisD (BV455_02215).
10) L-Histidinal => L-Histidine. L-Histidinal + H2O + NAD+ <=> L-Histidine + NADH + H+ (R01163, EC 1.1.1.23). Catalysed by histidinol dehydrogenase: hisD.

## Shikimate pathway, phosphoenolpyruvate + erythrose-4P => chorismate (module M00022, complete in this genome)
1) Phosphoenolpyruvate + D-Erythrose 4-phosphate => 2-Dehydro-3-deoxy-D-arabino-heptonate 7-phosphate. Phosphoenolpyruvate + D-Erythrose 4-phosphate + H2O <=> 2-Dehydro-3-deoxy-D-arabino-heptonate 7-phosphate + Orthophosphate (R01826, EC 2.5.1.54). Catalysed by 3-deoxy-7-phosphoheptulonate synthase / chorismate mutase: aroF_1 (BV455_02525).
2) 2-Dehydro-3-deoxy-D-arabino-heptonate 7-phosphate => 3-Dehydroquinate. 2-Dehydro-3-deoxy-D-arabino-heptonate 7-phosphate <=> 3-Dehydroquinate + Orthophosphate (R03083, EC 4.2.3.4). Catalysed by 3-dehydroquinate synthase: aroB (BV455_03206).
3) 3-Dehydroquinate => 3-Dehydroshikimate. 3-Dehydroquinate <=> 3-Dehydroshikimate + H2O (R03084, EC 4.2.1.10). Catalysed by 3-dehydroquinate dehydratase I: aroD (BV455_03345).
4) 3-Dehydroshikimate => Shikimate. Shikimate + NADP+ <=> 3-Dehydroshikimate + NADPH + H+ (R02413, EC 1.1.1.25). Catalysed by shikimate dehydrogenase: aroE (BV455_02815).
5) Shikimate => Shikimate 3-phosphate. ATP + Shikimate <=> ADP + Shikimate 3-phosphate (R02412, EC 2.7.1.71). Catalysed by shikimate kinase: aroK (BV455_03348).
6) Shikimate 3-phosphate => 5-O-(1-Carboxyvinyl)-3-phosphoshikimate. Phosphoenolpyruvate + Shikimate 3-phosphate <=> Orthophosphate + 5-O-(1-Carboxyvinyl)-3-phosphoshikimate (R03460, EC 2.5.1.19). Catalysed by 3-phosphoshikimate 1-carboxyvinyltransferase: aroA1 (BV455_03217).
7) 5-O-(1-Carboxyvinyl)-3-phosphoshikimate => Chorismate. 5-O-(1-Carboxyvinyl)-3-phosphoshikimate <=> Chorismate + Orthophosphate (R01714, EC 4.2.3.5). Catalysed by chorismate synthase: aroF_2 (BV455_03205).

## Glycolysis, core module involving three-carbon compounds (module M00002, complete in this genome)
1) Glycerone phosphate <=> D-Glyceraldehyde 3-phosphate. D-Glyceraldehyde 3-phosphate <=> Glycerone phosphate (R01015, EC 5.3.1.1). Catalysed by triosephosphate isomerase (TIM): tpiA (BV455_02239).
2) D-Glyceraldehyde 3-phosphate <=> 3-Phospho-D-glyceroyl phosphate. D-Glyceraldehyde 3-phosphate + Orthophosphate + NAD+ <=> 3-Phospho-D-glyceroyl phosphate + NADH + H+ (R01061, EC 1.2.1.12, 1.2.1.59). Catalysed by glyceraldehyde 3-phosphate dehydrogenase (phosphorylating): gap (BV455_02237); glyceraldehyde-3-phosphate dehydrogenase (NAD(P)+) (phosphorylating): gapB (BV455_02604). Alternatively: D-Glyceraldehyde 3-phosphate + Orthophosphate + NADP+ <=> 3-Phospho-D-glyceroyl phosphate + NADPH + H+ (R01063, EC 1.2.1.59). Catalysed by glyceraldehyde-3-phosphate dehydrogenase (NAD(P)+) (phosphorylating): gapB.
3) 3-Phospho-D-glyceroyl phosphate <=> 3-Phospho-D-glycerate. ATP + 3-Phospho-D-glycerate <=> ADP + 3-Phospho-D-glyceroyl phosphate (R01512, EC 2.7.2.3). Catalysed by phosphoglycerate kinase: pgk (BV455_02238).
4) 3-Phospho-D-glycerate <=> 2-Phospho-D-glycerate. 2-Phospho-D-glycerate <=> 3-Phospho-D-glycerate (R01518, EC 5.4.2.12). Catalysed by 2,3-bisphosphoglycerate-independent phosphoglycerate mutase: gpmI_1 (BV455_02240).
5) 2-Phospho-D-glycerate <=> Phosphoenolpyruvate. 2-Phospho-D-glycerate <=> Phosphoenolpyruvate + H2O (R00658, EC 4.2.1.11). Catalysed by enolase 1/2/3: eno (BV455_02241).
6) Phosphoenolpyruvate => Pyruvate. ATP + Pyruvate <=> ADP + Phosphoenolpyruvate (R00200, EC 2.7.1.40). Catalysed by pyruvate kinase: pyk_1 (BV455_02295), pyk_2 (BV455_02591).

## Cysteine biosynthesis, methionine => cysteine (module M00609, complete in this genome)
1) L-Methionine => S-Adenosyl-L-methionine. Orthophosphate + Diphosphate + S-Adenosyl-L-methionine <=> ATP + L-Methionine + H2O (R00177, EC 2.5.1.6). Catalysed by S-adenosylmethionine synthetase: metK (BV455_02482), BV455_04041.
2) S-Adenosyl-L-methionine <=> S-Adenosyl-L-homocysteine (R10404, EC 2.1.1.-). Catalysed by putative AdoMet-dependent methyltransferase: yrrT (BV455_02798).
3) S-Adenosyl-L-homocysteine => S-Ribosyl-L-homocysteine. S-Adenosyl-L-homocysteine + H2O <=> S-Ribosyl-L-homocysteine + Adenine (R00194, EC 3.2.2.9). Catalysed by adenosylhomocysteine nucleosidase: mtnN (BV455_02799).
4) S-Ribosyl-L-homocysteine => L-Homocysteine. S-Ribosyl-L-homocysteine <=> (S)-4,5-Dihydroxypentane-2,3-dione + L-Homocysteine (R01291, EC 4.4.1.21). Catalysed by S-ribosylhomocysteine lyase: luxS (BV455_02471).
5) L-Homocysteine => L-Cystathionine. O-Acetyl-L-serine + L-Homocysteine <=> L-Cystathionine + Acetate (R10305, EC 2.5.1.134). Catalysed by cystathionine beta-synthase (O-acetyl-L-serine): mccA (BV455_02800).
6) L-Cystathionine => L-Cysteine. L-Cystathionine + H2O <=> L-Cysteine + Ammonia + 2-Oxobutanoate (R01001, EC 4.4.1.1). Catalysed by cystathionine gamma-lyase: metB (BV455_00419); cystathionine gamma-lyase / homocysteine desulfhydrase: mccB (BV455_02801).

## Ornithine biosynthesis, glutamate => ornithine (module M00028, complete in this genome)
1) L-Glutamate => N-Acetyl-L-glutamate. Acetyl-CoA + L-Glutamate <=> CoA + N-Acetyl-L-glutamate (R00259, EC 2.3.1.1). Catalysed by glutamate N-acetyltransferase / amino-acid N-acetyltransferase: argJ (BV455_01007).
2) N-Acetyl-L-glutamate => N-Acetyl-L-glutamate 5-phosphate. ATP + N-Acetyl-L-glutamate <=> ADP + N-Acetyl-L-glutamate 5-phosphate (R02649, EC 2.7.2.8). Catalysed by acetylglutamate kinase: argB (BV455_01006).
3) N-Acetyl-L-glutamate 5-phosphate => N-Acetyl-L-glutamate 5-semialdehyde. N-Acetyl-L-glutamate 5-semialdehyde + Orthophosphate + NADP+ <=> N-Acetyl-L-glutamate 5-phosphate + NADPH + H+ (R03443, EC 1.2.1.38). Catalysed by N-acetyl-gamma-glutamyl-phosphate reductase: argC (BV455_01008).
4) N-Acetyl-L-glutamate 5-semialdehyde => N-Acetylornithine. N-Acetylornithine + 2-Oxoglutarate <=> N-Acetyl-L-glutamate 5-semialdehyde + L-Glutamate (R02283, EC 2.6.1.11). Catalysed by acetylornithine/N-succinyldiaminopimelate aminotransferase: argD (BV455_01005).
5) N-Acetylornithine => L-Ornithine. N-Acetylornithine + L-Glutamate <=> L-Ornithine + N-Acetyl-L-glutamate (R02282, EC 2.3.1.35). Catalysed by glutamate N-acetyltransferase / amino-acid N-acetyltransferase: argJ.

## Pentose phosphate pathway, non-oxidative phase, fructose-6P => ribose-5P (module M00007, complete in this genome)
1) D-Fructose 6-phosphate + D-Glyceraldehyde 3-phosphate <=> D-Erythrose 4-phosphate + D-Xylulose 5-phosphate (R01067, EC 2.2.1.1). Catalysed by transketolase: tkt (BV455_00521).
2) D-Erythrose 4-phosphate + D-Fructose 6-phosphate <=> Sedoheptulose 7-phosphate + D-Glyceraldehyde 3-phosphate. Sedoheptulose 7-phosphate + D-Glyceraldehyde 3-phosphate <=> D-Erythrose 4-phosphate + D-Fructose 6-phosphate (R08575, EC 2.2.1.2). Catalysed by transaldolase: tal (BV455_01910).
3) Sedoheptulose 7-phosphate + D-Glyceraldehyde 3-phosphate <=> D-Ribose 5-phosphate + D-Xylulose 5-phosphate (R01641, EC 2.2.1.1). Catalysed by transketolase: tkt.
4) D-Xylulose 5-phosphate <=> D-Ribulose 5-phosphate. D-Ribulose 5-phosphate <=> D-Xylulose 5-phosphate (R01529, EC 5.1.3.1). Catalysed by ribulose-phosphate 3-epimerase: rpe (BV455_00694).
5) D-Ribulose 5-phosphate <=> D-Ribose 5-phosphate. D-Ribose 5-phosphate <=> D-Ribulose 5-phosphate (R01056, EC 5.3.1.6). Catalysed by ribose 5-phosphate isomerase B: ywlF (BV455_01926).

## Citrate cycle, first carbon oxidation, oxaloacetate => 2-oxoglutarate (module M00010, complete in this genome)
1) Oxaloacetate + Acetyl-CoA => Citrate. Citrate + CoA <=> Acetyl-CoA + H2O + Oxaloacetate (R00351, EC 2.3.3.1, 2.3.3.5). Catalysed by citrate synthase: citZ (BV455_02595).
2) Citrate => Isocitrate. Citrate <=> cis-Aconitate + H2O (R01325, EC 4.2.1.3). Catalysed by aconitate hydratase: citB (BV455_00498). Then: Isocitrate <=> cis-Aconitate + H2O (R01900, EC 4.2.1.3). Catalysed by aconitate hydratase: citB. Alternatively: Citrate <=> Isocitrate (R01324, EC 4.2.1.3). Catalysed by aconitate hydratase: citB.
3) Isocitrate => 2-Oxoglutarate. Isocitrate + NADP+ <=> Oxalosuccinate + NADPH + H+ (R01899, EC 1.1.1.42). Catalysed by isocitrate dehydrogenase: icd_1 (BV455_01299), icd_2 (BV455_02596). Then: Oxalosuccinate <=> 2-Oxoglutarate + CO2 (R00268, EC 1.1.1.42). Catalysed by isocitrate dehydrogenase: icd_1, icd_2. Alternatively: Isocitrate + NADP+ <=> 2-Oxoglutarate + CO2 + NADPH + H+ (R00267, EC 1.1.1.42). Catalysed by isocitrate dehydrogenase: icd_1, icd_2.

## Proline biosynthesis, glutamate => proline (module M00015, complete in this genome)
1) L-Glutamate => L-Glutamyl 5-phosphate. ATP + L-Glutamate <=> ADP + L-Glutamyl 5-phosphate (R00239, EC 2.7.2.11). Catalysed by glutamate 5-kinase: proB (BV455_03355).
2) L-Glutamyl 5-phosphate => L-Glutamate 5-semialdehyde. L-Glutamate 5-semialdehyde + Orthophosphate + NADP+ <=> L-Glutamyl 5-phosphate + NADPH + H+ (R03313, EC 1.2.1.41). Catalysed by glutamate-5-semialdehyde dehydrogenase: proA (BV455_03354).
3) L-Glutamate 5-semialdehyde => (S)-1-Pyrroline-5-carboxylate. L-Glutamate 5-semialdehyde <=> (S)-1-Pyrroline-5-carboxylate + H2O (R03314). Non-enzymatic.
4) (S)-1-Pyrroline-5-carboxylate => L-Proline. L-Proline + NADP+ <=> (S)-1-Pyrroline-5-carboxylate + NADPH + H+ (R01251, EC 1.5.1.2). Catalysed by pyrroline-5-carboxylate reductase: proC_2 (BV455_03076).

## Arginine biosynthesis, ornithine => arginine (module M00844, complete in this genome)
1) Carbamoyl phosphate + L-Ornithine => L-Citrulline. Carbamoyl phosphate + L-Ornithine <=> Orthophosphate + L-Citrulline (R01398, EC 2.1.3.3). Catalysed by ornithine carbamoyltransferase: argF (BV455_01002).
2) L-Citrulline + L-Aspartate => N-(L-Arginino)succinate. ATP + L-Citrulline + L-Aspartate <=> AMP + Diphosphate + N-(L-Arginino)succinate (R01954, EC 6.3.4.5). Catalysed by argininosuccinate synthase: argG (BV455_02572).
3) N-(L-Arginino)succinate => L-Arginine + Fumarate. N-(L-Arginino)succinate <=> Fumarate + L-Arginine (R01086, EC 4.3.2.1). Catalysed by argininosuccinate lyase: argH (BV455_00450), argH1 (BV455_02573).

## Cysteine biosynthesis, serine => cysteine (module M00021, complete in this genome)
1) L-Serine => O-Acetyl-L-serine. L-Serine + Acetyl-CoA <=> O-Acetyl-L-serine + CoA (R00586, EC 2.3.1.30). Catalysed by serine O-acetyltransferase: cysE (BV455_01674).
2) O-Acetyl-L-serine + Hydrogen sulfide => L-Cysteine. O-Acetyl-L-serine + Hydrogen sulfide <=> L-Cysteine + Acetate (R00897, EC 2.5.1.47). Catalysed by cysteine synthase: cysK_1 (BV455_00198), cysK_2 (BV455_01705).

## Lysine biosynthesis, succinyl-DAP pathway, aspartate => lysine (module M00016, partly present)
1) L-Aspartate => 4-Phospho-L-aspartate. Reaction R00480 (lysC_1, yclM, lysC_2), as in step 1 of module M00525.
2) 4-Phospho-L-aspartate => L-Aspartate 4-semialdehyde. Reaction R02291 (asd), as in step 2 of module M00525.
3) L-Aspartate 4-semialdehyde => (2S,4S)-4-Hydroxy-2,3,4,5-tetrahydrodipicolinate. Reaction R10147 (dapA_1, dapA_2), as in step 3 of module M00525.
4) (2S,4S)-4-Hydroxy-2,3,4,5-tetrahydrodipicolinate => 2,3,4,5-Tetrahydrodipicolinate. Reaction R04198 (dapB), as in step 4 of module M00525. Alternatively: Reaction R04199 (dapB), as in step 4 of module M00525.
5) 2,3,4,5-Tetrahydrodipicolinate => N-Succinyl-2-L-amino-6-oxoheptanedioate. Reaction R04365. No gene is listed for this step.
6) N-Succinyl-2-L-amino-6-oxoheptanedioate => N-Succinyl-LL-2,6-diaminoheptanedioate. N-Succinyl-LL-2,6-diaminoheptanedioate + 2-Oxoglutarate <=> N-Succinyl-2-L-amino-6-oxoheptanedioate + L-Glutamate (R04475, EC 2.6.1.17). Catalysed by acetylornithine/N-succinyldiaminopimelate aminotransferase: argD.
7) N-Succinyl-LL-2,6-diaminoheptanedioate => LL-2,6-Diaminoheptanedioate. N-Succinyl-LL-2,6-diaminoheptanedioate + H2O <=> Succinate + LL-2,6-Diaminoheptanedioate (R02734, EC 3.5.1.18). Catalysed by succinyl-diaminopimelate desuccinylase: BV455_02503, argE (BV455_03589).
8) LL-2,6-Diaminoheptanedioate => meso-2,6-Diaminoheptanedioate. Reaction R02735 (dapF), as in step 8 of module M00525.
9) meso-2,6-Diaminoheptanedioate => L-Lysine. Reaction R00451 (lysA), as in step 9 of module M00525.

## Tryptophan biosynthesis, chorismate => tryptophan (module M00023, partly present)
1) Chorismate => Anthranilate. Chorismate + Ammonia <=> Anthranilate + Pyruvate + H2O (R00985, EC 4.1.3.27). Catalysed by anthranilate synthase component I: pabB_2 (BV455_03208). Alternatively: Chorismate + L-Glutamine <=> Anthranilate + Pyruvate + L-Glutamate (R00986, EC 4.1.3.27). Catalysed by anthranilate synthase component I: pabB_2.
2) Anthranilate => N-(5-Phospho-D-ribosyl)anthranilate. N-(5-Phospho-D-ribosyl)anthranilate + Diphosphate <=> Anthranilate + 5-Phospho-alpha-D-ribose 1-diphosphate (R01073, EC 2.4.2.18). Catalysed by anthranilate phosphoribosyltransferase: trpD (BV455_03209).
3) N-(5-Phospho-D-ribosyl)anthranilate <=> 1-(2-Carboxyphenylamino)-1-deoxy-D-ribulose 5-phosphate (R03509, EC 5.3.1.24). Catalysed by phosphoribosylanthranilate isomerase: trpF (BV455_03211).
4) 1-(2-Carboxyphenylamino)-1-deoxy-D-ribulose 5-phosphate => Indoleglycerol phosphate. 1-(2-Carboxyphenylamino)-1-deoxy-D-ribulose 5-phosphate <=> Indoleglycerol phosphate + CO2 + H2O (R03508, EC 4.1.1.48). Catalysed by indole-3-glycerol phosphate synthase: trpC (BV455_03210).
5) Indoleglycerol phosphate => L-Tryptophan. L-Serine + Indoleglycerol phosphate <=> L-Tryptophan + D-Glyceraldehyde 3-phosphate + H2O (R02722, EC 4.2.1.20). Catalysed by tryptophan synthase alpha chain: trpA (BV455_03213); tryptophan synthase beta chain: trpB_1 (BV455_03212), trpB_2 (BV455_03465).

## Phenylalanine biosynthesis, chorismate => phenylpyruvate => phenylalanine (module M00024, partly present)
1) Chorismate <=> Prephenate (R01715, EC 5.4.99.5). Catalysed by chorismate mutase: aroH (BV455_03207); chorismate mutase: BV455_02737; 3-deoxy-7-phosphoheptulonate synthase / chorismate mutase: aroF_1.
2) Prephenate => Phenylpyruvate. Prephenate <=> Phenylpyruvate + H2O + CO2 (R01373, EC 4.2.1.51). Catalysed by prephenate dehydratase: pheA (BV455_02738).
3) Phenylpyruvate => L-Phenylalanine. L-Phenylalanine + 2-Oxoglutarate <=> Phenylpyruvate + L-Glutamate (R00694, EC 2.6.1.1, 2.6.1.9). Catalysed by aspartate aminotransferase: BV455_03241; histidinol-phosphate aminotransferase: hisC.

## Tyrosine biosynthesis, chorismate => HPP => tyrosine (module M00025, partly present)
1) Chorismate => Prephenate. Reaction R01715 (aroH, BV455_02737, aroF_1), as in step 1 of module M00024.
2) Prephenate => 3-(4-Hydroxyphenyl)pyruvate. Prephenate + NAD+ <=> 3-(4-Hydroxyphenyl)pyruvate + CO2 + NADH + H+ (R01728, EC 1.3.1.12). Catalysed by prephenate dehydrogenase: BV455_03215.
3) 3-(4-Hydroxyphenyl)pyruvate => L-Tyrosine. L-Tyrosine + 2-Oxoglutarate <=> 3-(4-Hydroxyphenyl)pyruvate + L-Glutamate (R00734, EC 2.6.1.1, 2.6.1.9). Catalysed by aspartate aminotransferase: BV455_03241; histidinol-phosphate aminotransferase: hisC.

## Isoleucine biosynthesis, pyruvate => 2-oxobutanoate (module M00535, partly present)
1) Pyruvate => (R)-2-Methylmalate. Reaction R07399. No gene is listed for this step.
2) (R)-2-Methylmalate => 2-Methylmaleate. (R)-2-Methylmalate <=> 2-Methylmaleate + H2O (R03896, EC 4.2.1.35). Catalysed by 3-isopropylmalate/(R)-2-methylmalate dehydratase large subunit: leuC (BV455_02687); 3-isopropylmalate/(R)-2-methylmalate dehydratase small subunit: leuD1 (BV455_02688).
3) 2-Methylmaleate => D-erythro-3-Methylmalate. 2-Methylmaleate + H2O <=> D-erythro-3-Methylmalate (R03898, EC 4.2.1.35). Catalysed by 3-isopropylmalate/(R)-2-methylmalate dehydratase large subunit: leuC; 3-isopropylmalate/(R)-2-methylmalate dehydratase small subunit: leuD1.
4) D-erythro-3-Methylmalate => 2-Oxobutanoate. 2-Oxobutanoate + CO2 + NADH + H+ <=> D-erythro-3-Methylmalate + NAD+ (R00994, EC 1.1.1.85). Catalysed by 3-isopropylmalate dehydrogenase: leuB (BV455_02686).

## Serine biosynthesis, glycerate-3P => serine (module M00020, partly present)
1) 3-Phospho-D-glycerate <=> 3-Phosphonooxypyruvate. 3-Phospho-D-glycerate + NAD+ <=> 3-Phosphonooxypyruvate + NADH + H+ (R01513, EC 1.1.1.95). Catalysed by D-3-phosphoglycerate dehydrogenase / 2-oxoglutarate reductase: serA (BV455_03158), hprA (BV455_03539).
2) 3-Phosphonooxypyruvate <=> O-Phospho-L-serine. O-Phospho-L-serine + 2-Oxoglutarate <=> 3-Phosphonooxypyruvate + L-Glutamate (R04173, EC 2.6.1.52). Catalysed by phosphoserine aminotransferase: serC (BV455_01107).
3) O-Phospho-L-serine => L-Serine. Reaction R00582. No gene is listed for this step.

## Formaldehyde assimilation, ribulose monophosphate pathway (module M00345, partly present)
1) D-Ribulose 5-phosphate + Formaldehyde <=> D-arabino-Hex-3-ulose 6-phosphate. Reaction R05338. No gene is listed for this step.
2) D-arabino-Hex-3-ulose 6-phosphate <=> D-Fructose 6-phosphate. Reaction R05339. No gene is listed for this step.
3) D-Fructose 6-phosphate <=> D-Fructose 1,6-bisphosphate. ATP + D-Fructose 6-phosphate <=> ADP + D-Fructose 1,6-bisphosphate (R00756, EC 2.7.1.11). Catalysed by 6-phosphofructokinase 1: pfkA (BV455_02590).
4) D-Fructose 1,6-bisphosphate <=> D-Glyceraldehyde 3-phosphate. D-Fructose 1,6-bisphosphate <=> Glycerone phosphate + D-Glyceraldehyde 3-phosphate (R01068, EC 4.1.2.13). Catalysed by fructose-bisphosphate aldolase, class II: fbaA (BV455_01909).

## Further reactions
  2,3,4,5-Tetrahydrodipicolinate => LL-2,6-Diaminoheptanedioate. LL-2,6-Diaminoheptanedioate + 2-Oxoglutarate <=> 2,3,4,5-Tetrahydrodipicolinate + L-Glutamate + H2O (R07613, EC 2.6.1.83). Catalysed by LL-diaminopimelate aminotransferase: dapL_2 (BV455_01371), dapL_3 (BV455_03734).
  L-Threonine => 2-Oxobutanoate. L-Threonine <=> 2-Oxobutanoate + Ammonia (R00996, EC 4.3.1.19). Catalysed by threonine dehydratase: tdcB (BV455_00125), ilvA (BV455_03740).
  L-Arginine => L-Ornithine + Urea. L-Arginine + H2O <=> L-Ornithine + Urea (R00551, EC 3.5.3.1). Catalysed by arginase: rocF (BV455_01576).
  O-Phospho-L-homoserine => L-Threonine. O-Phospho-L-homoserine + H2O <=> L-Threonine + Orthophosphate (R01466, EC 4.2.3.1). Catalysed by threonine synthase: thrC (BV455_02351).
  L-Arogenate => L-Phenylalanine. L-Arogenate <=> L-Phenylalanine + H2O + CO2 (R00691, EC 4.2.1.51). Catalysed by prephenate dehydratase: pheA.
  D-Ribose 5-phosphate => 5-Phospho-alpha-D-ribose 1-diphosphate. ATP + D-Ribose 5-phosphate <=> AMP + 5-Phospho-alpha-D-ribose 1-diphosphate (R01049, EC 2.7.6.1). Catalysed by ribose-phosphate pyrophosphokinase: prs (BV455_01728).
  Pyruvate => Oxaloacetate. ATP + Pyruvate + HCO3- <=> ADP + Orthophosphate + Oxaloacetate (R00344, EC 6.4.1.1). Catalysed by pyruvate carboxylase: cfiB_2 (BV455_00786).
  3-Methyl-2-oxobutanoic acid => alpha-Isopropylmalate. alpha-Isopropylmalate + CoA <=> Acetyl-CoA + 3-Methyl-2-oxobutanoic acid + H2O (R01213, EC 2.3.3.13). Catalysed by 2-isopropylmalate synthase: leuA (BV455_02685).
  alpha-Isopropylmalate => (2R,3S)-3-Isopropylmalate. (2R,3S)-3-Isopropylmalate <=> alpha-Isopropylmalate (R10170, EC 4.2.1.33). Catalysed by 3-isopropylmalate/(R)-2-methylmalate dehydratase large subunit: leuC; 3-isopropylmalate/(R)-2-methylmalate dehydratase small subunit: leuD1.
  (2R,3S)-3-Isopropylmalate => 4-Methyl-2-oxopentanoate. (2R,3S)-3-Isopropylmalate + NAD+ <=> 4-Methyl-2-oxopentanoate + CO2 + NADH + H+ (R10052, EC 1.1.1.85). Catalysed by 3-isopropylmalate dehydrogenase: leuB.
  L-Aspartate <=> Oxaloacetate. L-Aspartate + 2-Oxoglutarate <=> Oxaloacetate + L-Glutamate (R00355, EC 2.6.1.1). Catalysed by aspartate aminotransferase: BV455_03241.
  L-Aspartate => L-Asparagine. ATP + L-Aspartate + L-Glutamine + H2O <=> AMP + Diphosphate + L-Asparagine + L-Glutamate (R00578, EC 6.3.5.4). Catalysed by asparagine synthase (glutamine-hydrolysing): asnO_1 (BV455_01055), asnO_2 (BV455_02445), asnB (BV455_02483).
  L-Glutamate => L-Glutamine. ATP + L-Glutamate + Ammonia <=> ADP + Orthophosphate + L-Glutamine (R00253, EC 6.3.1.2). Catalysed by glutamine synthetase: glnA_1 (BV455_00069), glnA_2 (BV455_00526), glnA_4 (BV455_04018).
  L-Glutamine => L-Glutamate. 2 L-Glutamate + NADP+ <=> L-Glutamine + 2-Oxoglutarate + NADPH + H+ (R00114, EC 1.4.1.13). Catalysed by glutamate synthase (NADPH) large chain: gltA_1 (BV455_00408), gltB_2 (BV455_01265); glutamate synthase (NADPH) small chain: gltB_1 (BV455_00407).
  Glycine <=> L-Serine. 5,10-Methylenetetrahydrofolate + Glycine + H2O <=> Tetrahydrofolate + L-Serine (R00945, EC 2.1.2.1). Catalysed by glycine hydroxymethyltransferase: glyA (BV455_01928).
  L-Serine => Pyruvate. L-Serine <=> Pyruvate + Ammonia (R00220, EC 4.3.1.17, 4.3.1.19). Catalysed by L-serine dehydratase: sdhA (BV455_00688), sdhB (BV455_00689); threonine dehydratase: tdcB, ilvA.
  (S)-1-Pyrroline-5-carboxylate => L-Proline. L-Proline + NAD+ <=> (S)-1-Pyrroline-5-carboxylate + NADH + H+ (R01248, EC 1.5.1.2). Catalysed by pyrroline-5-carboxylate reductase: proC_2.
  O-Phospho-L-serine => L-Cysteine. O-Phospho-L-serine + Hydrogen sulfide <=> L-Cysteine + Orthophosphate (R07274, EC 2.5.1.47). Catalysed by cysteine synthase: cysK_1, cysK_2.
  L-Histidinol => L-Histidine. L-Histidinol + 2 NAD+ + H2O <=> L-Histidine + 2 NADH + 2 H+ (R01158, EC 1.1.1.23). Catalysed by histidinol dehydrogenase: hisD.
  L-Leucine <=> 4-Methyl-2-oxopentanoate. L-Leucine + 2-Oxoglutarate <=> 4-Methyl-2-oxopentanoate + L-Glutamate (R01090, EC 2.6.1.42). Catalysed by branched-chain amino acid aminotransferase: ilvE.

## Modules complete in this genome
  Lysine biosynthesis, DAP aminotransferase pathway, aspartate => lysine (M00527)
  Valine/isoleucine biosynthesis, pyruvate => valine / 2-oxobutanoate => isoleucine (M00019)
  Cysteine biosynthesis, serine => cysteine (M00021)
  Shikimate pathway, phosphoenolpyruvate + erythrose-4P => chorismate (M00022)
  Histidine biosynthesis, PRPP => histidine (M00026)
  Ornithine biosynthesis, glutamate => ornithine (M00028)
  Citrate cycle, first carbon oxidation, oxaloacetate => 2-oxoglutarate (M00010)
  Glycolysis, core module involving three-carbon compounds (M00002)
  PRPP biosynthesis, ribose-5P => PRPP (M00005)
  Lysine biosynthesis, acetyl-DAP pathway, aspartate => lysine (M00525)
  Pentose phosphate pathway, non-oxidative phase, fructose-6P => ribose-5P (M00007)
  Proline biosynthesis, glutamate => proline (M00015)
  Methionine biosynthesis, aspartate => homoserine => methionine (M00017)
  Threonine biosynthesis, aspartate => homoserine => threonine (M00018)
  Isoleucine biosynthesis, threonine => 2-oxobutanoate => isoleucine (M00570)
  Leucine biosynthesis, 2-oxoisovalerate => 2-oxoisocaproate (M00432)
  Cysteine biosynthesis, methionine => cysteine (M00609)
  Arginine biosynthesis, ornithine => arginine (M00844)
